One subsystem of EMBL GEMs Bifidobacterium animalis subsp lactis DSM 10140, a genome-scale metabolic model of Bifidobacterium animalis subsp lactis DSM 10140: 22 reactions and 24 genes.
The model file names no subsystems; reactions are grouped by the subsystem or pathway that their identifiers have in BiGG, VMH, KEGG or MetaCyc, so a group may be only a fragment of its pathway.

1. Adenylosuccinate synthase, EC 6.3.4.4
   L-Aspartate + GTP + IMP => N6-(1,2-Dicarboxyethyl)-AMP + GDP + 2 H+ + Phosphate  (cytosol)
   Genes: WP_004218418.1

2. Adenylsuccinate lyase, EC 4.3.2.2
   N6-(1,2-Dicarboxyethyl)-AMP <=> AMP + Fumarate  (cytosol)
   Genes: WP_004218916.1

3. Adenylosuccinate lyase, EC 4.3.2.2
   (S)-2-[5-Amino-1-(5-phospho-D-ribosyl)imidazole-4-carboxamido]succinate <=> 5-Amino-1-(5-Phospho-D-ribosyl)imidazole-4-carboxamide + Fumarate  (cytosol)
   Genes: WP_004218916.1

4. Phosphoribosylaminoimidazolecarboxamide formyltransferase, EC 2.1.2.3
   10-Formyltetrahydrofolate + 5-Amino-1-(5-Phospho-D-ribosyl)imidazole-4-carboxamide <=> 5-Formamido-1-(5-phospho-D-ribosyl)imidazole-4-carboxamide + 5,6,7,8-Tetrahydrofolate  (cytosol)
   Genes: WP_004217965.1

5. IMP cyclohydrolase, EC 3.5.4.10
   H2O + IMP <=> 5-Formamido-1-(5-phospho-D-ribosyl)imidazole-4-carboxamide  (cytosol)
   Genes: WP_004217965.1

6. Phosphoribosylaminoimidazole carboxylase, EC 6.3.4.18
   5-amino-1-(5-phospho-D-ribosyl)imidazole + ATP + Bicarbonate => 5-phosphoribosyl-5-carboxyaminoimidazole + ADP + H+ + Phosphate  (cytosol)
   Genes: WP_004218841.1

7. Phosphoribosylaminoimidazole carboxylase (mutase rxn), EC 5.4.99.18
   5-amino-1-(5-phospho-D-ribosyl)imidazole-4-carboxylate <=> 5-phosphoribosyl-5-carboxyaminoimidazole  (cytosol)
   Genes: WP_004218839.1

8. Aspartate carbamoyltransferase, EC 2.1.3.2
   L-Aspartate + Carbamoyl phosphate => N-Carbamoyl-L-aspartate + H+ + Phosphate  (cytosol)
   Genes: WP_004217887.1 and WP_014483163.1

9. Dihydroorotase, EC 3.5.2.3
   (S)-Dihydroorotate + H2O <=> N-Carbamoyl-L-aspartate + H+  (cytosol)
   Genes: WP_004217888.1

10. CTP synthase (glutamine), EC 6.3.4.2
   ATP + L-Glutamine + H2O + UTP => ADP + CTP + L-Glutamate + 2 H+ + Phosphate  (cytosol)
   Genes: WP_014482910.1

11. Dihydroorotic acid (menaquinone-8)
   (S)-Dihydroorotate + Menaquinone 8 => Menaquinol 8 + Orotate  (cytosol)
   Genes: WP_004269227.1 or (WP_004217890.1 and WP_004217891.1)

12. Orotate phosphoribosyltransferase, EC 2.4.2.10
   Orotidine 5'-phosphate + Diphosphate <=> Orotate + 5-Phospho-alpha-D-ribose 1-diphosphate  (cytosol)
   Genes: WP_004217892.1

13. Glutamine phosphoribosyldiphosphate amidotransferase, EC 2.4.2.14
   L-Glutamine + H2O + 5-Phospho-alpha-D-ribose 1-diphosphate => L-Glutamate + Diphosphate + 5-Phospho-beta-D-ribosylamine  (cytosol)
   Genes: WP_004218613.1 or WP_004218848.1

14. Phosphoribosylglycinamide synthase, EC 6.3.4.13
   ATP + Glycine + 5-Phospho-beta-D-ribosylamine <=> ADP + N1-(5-Phospho-D-ribosyl)glycinamide + H+ + Phosphate  (cytosol)
   Genes: WP_004218846.1

15. GAR transformylase-T, EC 2.1.2.-
   ATP + Formate + N1-(5-Phospho-D-ribosyl)glycinamide => ADP + N2-Formyl-N1-(5-phospho-D-ribosyl)glycinamide + H+ + Phosphate  (cytosol)
   Genes: WP_012619943.1

16. Phosphoribosylformylglycinamidine synthase, EC 6.3.5.3
   ATP + N2-Formyl-N1-(5-phospho-D-ribosyl)glycinamide + L-Glutamine + H2O => ADP + 2-(Formamido)-N1-(5-phospho-D-ribosyl)acetamidine + L-Glutamate + H+ + Phosphate  (cytosol)
   Genes: WP_004218867.1

17. Dihydoorotic acid dehydrogenase  irreversible, EC 1.3.99.11
   (S)-Dihydroorotate + O2 => Hydrogen peroxide + Orotate  (cytosol)
   Genes: WP_004269227.1

18. IMP dehydrogenase, EC 1.1.1.205
   H2O + IMP + NAD+ => H+ + NADH + Xanthosine 5'-phosphate  (cytosol)
   Genes: WP_004218019.1

19. GMP synthase, EC 6.3.5.2
   ATP + Ammonium + Xanthosine 5'-phosphate => AMP + GMP + 2 H+ + Diphosphate  (cytosol)
   Genes: WP_004268376.1

20. GMP synthase, EC 6.3.5.2
   ATP + L-Glutamine + H2O + Xanthosine 5'-phosphate => AMP + L-Glutamate + GMP + 2 H+ + Diphosphate  (cytosol)
   Genes: WP_004217770.1 or WP_004268376.1

21. Orotidine-5'-phosphate decarboxylase, EC 4.1.1.23
   H+ + Orotidine 5'-phosphate => CO2 + UMP  (cytosol)
   Genes: WP_004217889.1 or WP_004218886.1

22. Phosphoribosylaminoimidazolesuccinocarboxamide synthase, EC 6.3.2.6
   5-amino-1-(5-phospho-D-ribosyl)imidazole-4-carboxylate + L-Aspartate + ATP => (S)-2-[5-Amino-1-(5-phospho-D-ribosyl)imidazole-4-carboxamido]succinate + ADP + H+ + Phosphate  (cytosol)
   Genes: WP_004218868.1

Genes: WP_004218916.1, WP_004218418.1, WP_004217965.1, WP_004218841.1, WP_004218839.1, WP_004217887.1, WP_014483163.1, WP_014482910.1, WP_004269227.1, WP_004217890.1, WP_004217891.1, WP_004217888.1, WP_012619943.1, WP_004218613.1, WP_004218848.1, WP_004268376.1, WP_004217770.1, WP_004218019.1, WP_004217889.1, WP_004218886.1, WP_004217892.1, WP_004218846.1, WP_004218868.1, WP_004218867.1

Subsystem: Purine and Pyrimidine Biosynthesis